One subsystem of Ruminococcus torques ATCC 27756 (cgj-tang/MAMBO_MCMC_run), a genome-scale metabolic model of [Ruminococcus] torques ATCC 27756: 11 reactions and 15 genes.
The model file names no subsystems; reactions are grouped by the subsystem or pathway that their identifiers have in BiGG, VMH, KEGG or MetaCyc, so a group may be only a fragment of its pathway.

1. acetate kinase, EC 2.7.2.1
   acetate + ATP <-> Acetyl phosphate + ADP  (cytosol)
   Genes: 0000000.0.peg.1157 [g31]

2. phosphotransacetylase, EC 2.3.1.8
   Acetyl-CoA + phosphate <-> Acetyl phosphate + CoA  (cytosol)
   Genes: 0000000.0.peg.1158 [g409]

3. alcohol dehydrogenase (ethanol), EC 1.1.1.1
   ethanol + NAD+ <-> acetaldehyde + H+ + NADH  (cytosol)
   Genes: 0000000.0.peg.1009 [g65] or (0000000.0.peg.1929 [g18] and 0000000.0.peg.2167 [g19]) or 0000000.0.peg.2049 [g66]

4. acetaldehyde dehydrogenase (acetylating), EC 1.2.1.10
   acetaldehyde + CoA + NAD+ <-> Acetyl-CoA + H+ + NADH  (cytosol)
   Genes: 0000000.0.peg.1929 [g18] and 0000000.0.peg.2167 [g19]

5. Acetyl-CoA:carbon-dioxide ligase (ADP-forming), EC 6.4.1.2
   Acetyl-CoA + Carboxybiotin-carboxyl-carrier protein -> Holocarboxylase (biotin covalent bound to Lys residue of apoC) + Malonyl-CoA  (cytosol)
   Genes: 0000000.0.peg.115 [g21] or (0000000.0.peg.115 [g21] and 0000000.0.peg.943 [g22])

6. Pyruvate-flavodoxin oxidoreductase (EC 1.2.7.-), EC 1.2.7.1
   Acetyl-CoA + CO2 + Reduced ferredoxin <-> CoA + Oxidized ferredoxin + H+ + pyruvate  (cytosol)
   Genes: 0000000.0.peg.877 [g386]

7. D-lactate dehydrogenase, EC 1.1.1.28
   (R)-lactate + NAD+ <-> H+ + NADH + pyruvate  (cytosol)
   Genes: 0000000.0.peg.1056 [g186]

8. L-Lactate dehydrogenase, reversible, EC 1.1.2.3
   2 Ferricytochrome c + (S)-lactate <-> 2 Ferrocytochrome C + 2 H+ + pyruvate  (cytosol)
   Genes: 0000000.0.peg.740 [g311]

9. pyruvate formate lyase, EC 2.3.1.54
   CoA + pyruvate -> Acetyl-CoA + Formate  (cytosol)
   Genes: 0000000.0.peg.2321 [g349] and 0000000.0.peg.2322 [g369]

10. D-Lactate dehydrogenase irreversible, EC 1.1.2.4, 1.1.2.5
   2 Ferricytochrome c + (R)-lactate -> 2 Ferrocytochrome C + 2 H+ + pyruvate  (cytosol)
   Genes: 0000000.0.peg.1056 [g186]

11. oxaloacetate decarboxylase, EC 1.1.1.38, 1.1.1.40, 4.1.1.3
   H+ + Oxaloacetate -> CO2 + pyruvate  (cytosol)
   Genes: 0000000.0.peg.118 [g330] and 0000000.0.peg.119 [g347]

Genes: 0000000.0.peg.1929, 0000000.0.peg.2167, 0000000.0.peg.115, 0000000.0.peg.943, 0000000.0.peg.1157, 0000000.0.peg.1009, 0000000.0.peg.2049, 0000000.0.peg.1056, 0000000.0.peg.740, 0000000.0.peg.118, 0000000.0.peg.119, 0000000.0.peg.2321, 0000000.0.peg.2322, 0000000.0.peg.877, 0000000.0.peg.1158

Subsystem: Pyruvate metabolism